S67_minglc_871_04-11-2021 (andreas-wagner-uzh/community-assembly-2022): Cysteine and methionine metabolism
Organism: an organism or community that the file does not name
11 reactions.
The model file names no subsystems; reactions are grouped by the subsystem or pathway that their identifiers have in BiGG, VMH, KEGG or MetaCyc, so a group may be only a fragment of its pathway.

- 3-Sulfolactate → Pyruvate + H+ + Sulfite in the cytosol. 3-sulfolactate bisulfite-lyase, no gene assigned.
- S-Adenosyl-L-methionine → 5mta + 1-Aminocyclopropane-1-carboxylate in the cytosol. S-Adenosyl-L-methionine methylthioadenosine-lyase, no gene assigned.
- L-Serine → H2O + Dehydroalanine in the cytosol. L-Serine hydro-lyase (deaminating), no gene assigned.
- H2O + S-Adenosyl-homocysteine → Homocysteine + adn in the cytosol. S-Adenosyl-L-homocysteine hydrolase, no gene assigned.
- H2O + 3-Sulfinopyruvate → Pyruvate + Sulfite in the cytosol. 3-SULFINYL-PYRUVATE-SPON-RXN, no gene assigned.
- Sulfite + L-Cysteine → H2S + L-Cysteate in the cytosol. L-Cysteine hydrogen-sulfide-lyase (adding sulfite), no gene assigned.
- H2S + pser-L → Phosphate + L-Cysteine in the cytosol. O-phospho-L-serine:hydrogen-sulfide, no gene assigned.
- NAD + 2 L-Cysteine ⇌ NADH + H+ + L-Cystine in the cytosol. NADH:L-cystine oxidoreductase, no gene assigned.
- 2-Oxoglutarate + L-Cysteate ⇌ L-Glutamate + 3-Sulfopyruvate in the cytosol. L-Cysteate:2-oxoglutarate aminotransferase, no gene assigned.
- L-Glutamate + 4-methylthio 2-oxobutyrate → 2-Oxoglutarate + L-Methionine in the cytosol. 2-keto-4-methylthiobutyrate transamination, no gene assigned.
- H2O + L-Cysteate → NH3 + Pyruvate + H+ + Sulfite in the cytosol. L-cysteate bisulfite-lyase (deaminating), no gene assigned.